superpathway of adenosylcobalamin salvage from cobinamide I in an organism or community that the file does not name
Subsystem of Rpom_0 (C-CoMP-STC/rpom-fba), a genome-scale metabolic model of an organism or community that the file does not name. It holds 5 reactions and 5 genes.
The model file names no subsystems; reactions are grouped by the subsystem or pathway that their identifiers have in BiGG, VMH, KEGG or MetaCyc, so a group may be only a fragment of its pathway.

- adenosylcobinamide + ATP -> adenosyl-cobinamide phosphate + ADP + H+ in the cytosol. Adenosyl cobinamide kinase (EC 2.7.1.156), encoded by x(1127).
- adenosyl-cobinamide phosphate + GTP + H+ -> adenosylcobinamide-GDP + diphosphate in the cytosol. Adenosyl cobinamide phosphate guanyltransferase (EC 2.7.7.62), encoded by x(1127).
- adenosylcobinamide-GDP + alpha-ribazole 5'-phosphate -> adenosylcobalamin 5'-phosphate + GMP + H+ in the cytosol. CobS (EC 2.7.8.26), encoded by x(614).
- adenosylcobalamin 5'-phosphate + H2O -> adenosylcobalamin + phosphate in the cytosol. CobC (EC 3.1.3.73), encoded by x(943).
- 5,6-dimethylbenzimidazole + beta-nicotinate D-ribonucleotide -> alpha-ribazole 5'-phosphate + nicotinate + H+ in the cytosol. Nicotinate-nucleotide:dimethylbenzimidazole (EC 2.4.2.21), encoded by x(149).